Pyrimidine metabolism in Lactiplantibacillus plantarum
Subsystem of Lactobacillus plantarum strain RI-203 (Tjmoutinho/Lactobacillus), a genome-scale metabolic model of Lactiplantibacillus plantarum. It holds 42 reactions and 39 genes.
The model file names no subsystems; reactions are grouped by the subsystem or pathway that their identifiers have in BiGG, VMH, KEGG or MetaCyc, so a group may be only a fragment of its pathway.

1. ATP:CMP phosphotransferase (rxn00364_c), EC 2.7.4.14, 2.7.4.25
   ATP + CMP + H+ <-> ADP + CDP  (cytosol)
   Genes: 1590_._623_._peg_._1179

2. 2'-Deoxycytidine diphosphate:oxidized-thioredoxin 2'-oxidoreductase (rxn06076_c), EC 1.17.4.1
   CDP + trdrd -> H2O + dCDP + trdox  (cytosol)
   Genes: 1590_._623_._peg_._3130 and 1590_._623_._peg_._65 and 1590_._623_._peg_._66

3. ATP:dCDP phosphotransferase (rxn01673_c), EC 2.7.4.6
   ATP + dCDP <-> ADP + dCTP  (cytosol)
   Genes: 1590_._623_._peg_._2349

4. ATP:dCMP phosphotransferase (rxn01219_c), EC 2.7.4.14, 2.7.4.25
   ATP + H+ + dCMP <-> ADP + dCDP  (cytosol)
   Genes: 1590_._623_._peg_._1179

5. NADPH:oxidized-thioredoxin oxidoreductase (rxn05289_c), EC 1.6.4.5, 1.8.1.9
   NADPH + H+ + trdox <-> NADP + trdrd  (cytosol)
   Genes: 1590_._623_._peg_._137 or 1590_._623_._peg_._2554

6. 2'-Deoxyuridine 5'-triphosphate:oxydized-thioredoxin 2'-oxidoreductase (rxn05235_c), EC 1.17.4.2
   CTP + trdrd -> H2O + dCTP + trdox  (cytosol)
   Genes: 1590_._623_._peg_._2963

7. 2'-Deoxyuridine 5'-triphosphate:oxydized-thioredoxin 2'-oxidoreductase (rxn05236_c), EC 1.17.4.2
   UTP + trdrd -> H2O + dUTP + trdox  (cytosol)
   Genes: 1590_._623_._peg_._2963

8. ATP:dUDP phosphotransferase (rxn01678_c), EC 2.7.4.6
   ATP + dUDP <-> ADP + dUTP  (cytosol)
   Genes: 1590_._623_._peg_._2349

9. dUTP nucleotidohydrolase (rxn01519_c), EC 3.6.1.19, 3.6.1.23
   H2O + dUTP -> PPi + 2 H+ + dUMP  (cytosol)
   Genes: 1590_._623_._peg_._42 or 1590_._623_._peg_._2213

10. ATP:deoxyuridine 5'-phosphotransferase (rxn01518_c), EC 2.7.1.21
   ATP + Deoxyuridine <-> ADP + H+ + dUMP  (cytosol)
   Genes: 1590_._623_._peg_._561

11. ATP:dUMP phosphotransferase (rxn01517_c), EC 2.7.4.4, 2.7.4.9
   ATP + H+ + dUMP <-> ADP + dUDP  (cytosol)
   Genes: 1590_._623_._peg_._1421

12. 5,10-Methylenetetrahydrofolate:dUMP C-methyltransferase (rxn01520_c), EC 2.1.1.45
   5-10-Methylenetetrahydrofolate + dUMP -> dTMP + Dihydrofolate  (cytosol)
   Genes: 1590_._623_._peg_._1190

13. ATP:thymidine 5'-phosphotransferase (rxn01143_c), EC 2.7.1.21
   ATP + Thymidine <-> ADP + H+ + dTMP  (cytosol)
   Genes: 1590_._623_._peg_._561

14. ATP:dTMP phosphotransferase (rxn01513_c), EC 2.7.4.12, 2.7.4.13, 2.7.4.9
   ATP + H+ + dTMP <-> ADP + dTDP  (cytosol)
   Genes: 1590_._623_._peg_._80

15. ATP:dTDP phosphotransferase (rxn01512_c), EC 2.7.4.6
   ATP + dTDP <-> ADP + TTP  (cytosol)
   Genes: 1590_._623_._peg_._2349

16. 2'-Deoxyuridine 5'-diphosphate:oxidized-thioredoxin 2'-oxidoreductase (rxn06075_c), EC 1.17.4.1
   UDP + trdrd -> H2O + dUDP + trdox  (cytosol)
   Genes: 1590_._623_._peg_._3130 and 1590_._623_._peg_._65 and 1590_._623_._peg_._66

17. ATP:CDP phosphotransferase (rxn00409_c), EC 2.7.4.6
   ATP + CDP <-> ADP + CTP  (cytosol)
   Genes: 1590_._623_._peg_._2349

18. UTP:ammonia ligase(ADP-forming) (rxn00410_c), EC 6.3.4.2
   ATP + NH3 + UTP <-> ADP + Phosphate + CTP + 2 H+  (cytosol)
   Genes: 1590_._623_._peg_._2481 or 1590_._623_._peg_._150

19. dCMP aminohydrolase (rxn01217_c), EC 3.5.4.12
   H2O + H+ + dCMP -> NH3 + dUMP  (cytosol)
   Genes: 1590_._623_._peg_._1139

20. Orotidine-5'-phosphate:diphosphate phospho-alpha-D-ribosyl-transferase (rxn01362_c), EC 2.4.2.10
   PRPP + Orotate -> PPi + H+ + Orotidylic acid  (cytosol)
   Genes: 1590_._623_._peg_._3112 or 1590_._623_._peg_._3091

21. orotidine-5'-phosphate carboxy-lyase (UMP-forming) (rxn00710_c), EC 4.1.1.23
   H+ + Orotidylic acid -> CO2 + UMP  (cytosol)
   Genes: 1590_._623_._peg_._3111

22. GTP:uridine 5'-phosphotransferase (rxn00713_c), EC 2.7.1.48
   GTP + Uridine <-> GDP + H+ + UMP  (cytosol)
   Genes: 1590_._623_._peg_._2759

23. ATP:UMP phosphotransferase (rxn00119_c), EC 2.7.4.14, 2.7.4.22, 2.7.4.4
   ATP + H+ + UMP <-> ADP + UDP  (cytosol)
   Genes: 1590_._623_._peg_._391 or 1590_._623_._peg_._1421

24. ATP:uridine 5'-phosphotransferase (rxn00709_c), EC 2.7.1.48
   ATP + Uridine <-> ADP + H+ + UMP  (cytosol)
   Genes: 1590_._623_._peg_._2759

25. ITP:uridine 5'-phosphotransferase (rxn00715_c), EC 2.7.1.48
   ITP + Uridine <-> H+ + IDP + UMP  (cytosol)
   Genes: 1590_._623_._peg_._2759

26. ITP:cytidine 5'-phosphotransferase (rxn00707_c), EC 2.7.1.48
   ITP + Cytidine <-> CMP + H+ + IDP  (cytosol)
   Genes: 1590_._623_._peg_._1179

27. (S)-Dihydroorotate amidohydrolase (rxn01465_c), EC 3.5.2.3
   H2O + S-Dihydroorotate <-> H+ + N-Carbamoyl-L-aspartate  (cytosol)
   Genes: 1590_._623_._peg_._3107

28. GTP:cytidine 5'-phosphotransferase (rxn00369_c), EC 2.7.1.-, 2.7.1.48
   GTP + Cytidine <-> GDP + CMP + H+  (cytosol)
   Genes: 1590_._623_._peg_._2759

29. 2',3'-Cyclic CMP 3'-nucleotidohydrolase (rxn02762_c), EC 3.1.4.16
   H2O + 2',3'-Cyclic CMP -> H+ + 3'-CMP  (cytosol)
   Genes: 1590_._623_._peg_._2207

30. 5,6-Dihydrouracil:NAD+ oxidoreductase (rxn00719_c), EC 1.3.1.1
   NAD + Hydrouracil <-> NADH + H+ + Uracil  (cytosol)
   Genes: 1590_._623_._peg_._1050

31. uracil hydro-lyase (adding D-ribose 5-phosphate;pseudouridine-5'-phosphate-forming) (rxn00776_c), EC 3.2.-.-, 4.2.1.70
   Uracil + ribose-5-phosphate -> H2O + Pseudouridine 5'-phosphate  (cytosol)
   Genes: 1590_._623_._peg_._1174 and 1590_._623_._peg_._1267 and 1590_._623_._peg_._1772

32. UMP:diphosphate phospho-alpha-D-ribosyltransferase (rxn00711_c), EC 2.4.2.9
   Uracil + PRPP -> PPi + H+ + UMP  (cytosol)
   Genes: (1590_._623_._peg_._1266 or 1590_._623_._peg_._3105) and 1590_._623_._peg_._566

33. 2',3'-Cyclic UMP 3'-nucleotidohydrolase (rxn02522_c), EC 3.1.4.16
   H2O + 2',3'-Cyclic UMP -> H+ + 3'-UMP  (cytosol)
   Genes: 1590_._623_._peg_._2207

34. hydrogen-carbonate:L-glutamine amido-ligase (ADP-forming, carbamate-phosphorylating) (rxn00414_c), EC 6.3.5.5
   H2O + 2 ATP + L-Glutamine + H2CO3 -> 2 ADP + Phosphate + L-Glutamate + 2 H+ + Carbamoylphosphate  (cytosol)
   Genes: (1590_._623_._peg_._1264 or 1590_._623_._peg_._2507 or 1590_._623_._peg_._3109) and (1590_._623_._peg_._1265 or 1590_._623_._peg_._2508 or 1590_._623_._peg_._3108)

35. Carbamoyl-phosphate:L-aspartate carbamoyltransferase (rxn01018_c), EC 2.1.3.2
   L-Aspartate + Carbamoylphosphate -> Phosphate + H+ + N-Carbamoyl-L-aspartate  (cytosol)
   Genes: 1590_._623_._peg_._3106

36. ATP:cytidine 5'-phosphotransferase (rxn00365_c), EC 2.7.1.-, 2.7.1.213, 2.7.1.48
   ATP + Cytidine <-> ADP + CMP + H+  (cytosol)
   Genes: 1590_._623_._peg_._2759

37. Deoxycytidine aminohydrolase (rxn01800_c), EC 3.5.4.14, 3.5.4.5
   H2O + H+ + Deoxycytidine -> NH3 + Deoxyuridine  (cytosol)
   Genes: 1590_._623_._peg_._1433

38. Cytidine aminohydrolase (rxn01368_c), EC 3.5.4.5
   H2O + H+ + Cytidine -> NH3 + Uridine  (cytosol)
   Genes: 1590_._623_._peg_._1433

39. 5,6-Dihydrothymine:NAD+ oxidoreductase (rxn01027_c), EC 1.3.1.1
   NAD + Dihydrothymine <-> NADH + H+ + Thymine  (cytosol)
   Genes: 1590_._623_._peg_._1050

40. ATP:UDP phosphotransferase (rxn00117_c), EC 2.7.4.6
   ATP + UDP <-> ADP + UTP  (cytosol)
   Genes: 1590_._623_._peg_._2349

41. UTP:L-glutamine amido-ligase (ADP-forming) (rxn00412_c), EC 6.3.4.2
   H2O + ATP + L-Glutamine + UTP -> ADP + Phosphate + L-Glutamate + CTP + 2 H+  (cytosol)
   Genes: 1590_._623_._peg_._2481 or 1590_._623_._peg_._150

42. UTP:cytidine 5'-phosphotransferase (rxn00368_c), EC 2.7.1.48
   UTP + Cytidine <-> UDP + CMP + H+  (cytosol)
   Genes: 1590_._623_._peg_._2759

Genes: 1590_._623_._peg_._1179, 1590_._623_._peg_._2349, 1590_._623_._peg_._2963, 1590_._623_._peg_._3111, 1590_._623_._peg_._1139, 1590_._623_._peg_._3112, 1590_._623_._peg_._3091, 1590_._623_._peg_._3107, 1590_._623_._peg_._2759, 1590_._623_._peg_._2207, 1590_._623_._peg_._561, 1590_._623_._peg_._1050, 1590_._623_._peg_._1174, 1590_._623_._peg_._1267, 1590_._623_._peg_._1772, 1590_._623_._peg_._1266, 1590_._623_._peg_._3105, 1590_._623_._peg_._566, 1590_._623_._peg_._2481, 1590_._623_._peg_._150, 1590_._623_._peg_._3106, 1590_._623_._peg_._1264, 1590_._623_._peg_._2507, 1590_._623_._peg_._3109, 1590_._623_._peg_._1265, 1590_._623_._peg_._2508, 1590_._623_._peg_._3108, 1590_._623_._peg_._1421, 1590_._623_._peg_._1433, 1590_._623_._peg_._3130, 1590_._623_._peg_._65, 1590_._623_._peg_._66, 1590_._623_._peg_._391, 1590_._623_._peg_._42, 1590_._623_._peg_._2213, 1590_._623_._peg_._80, 1590_._623_._peg_._137, 1590_._623_._peg_._2554, 1590_._623_._peg_._1190